SRR9221948.asm1 (Gibbons-Lab/2021_microbiome_course_data): PHAs Metabolism
Organism: an organism or community that the file does not name
73 reactions and 3 genes.
The model file names no subsystems; reactions are grouped by the subsystem or pathway that their identifiers have in BiGG, VMH, KEGG or MetaCyc, so a group may be only a fragment of its pathway.

reaction | equation | compartment | EC | gene rule | PMID
3HAACOAT80: 3 Hydroxyacyl ACPCoA Transacylase | (R)-3-Hydroxyoctanoyl-[acyl-carrier protein] + CoA ⇌ Acyl carrier protein + (R)-Hydroxyoctanoyl-CoA | cytosol | - | - | -
RHACOAE80: R hydroxy acyl CoA thioesterase  C80 | (R)-Hydroxyoctanoyl-CoA + H2O → 3 hydroxyoctanoic acid + CoA + H+ | cytosol | - | - | -
ACSPHAC80: R 3 Hydroxyacid Acyl CoA Synthetase  C80 | 3 hydroxyoctanoic acid + ATP + CoA → (R)-Hydroxyoctanoyl-CoA + AMP + Diphosphate | cytosol | - | k141_61_166 or k141_89_29 | -
RHACOAR80: 3R  3 Hydroxyacyl CoANADP oxidoreductase | 3-Oxooctanoyl-CoA + H+ + NADPH ⇌ (R)-Hydroxyoctanoyl-CoA + NADP+ | cytosol | 1.1.1.36 | k141_168_8 | -
ACSPHAC40: R 3 Hydroxyacid Acyl CoA Synthetase  C40 | ATP + (R)-3-Hydroxybutanoate + CoA → (R)-3-Hydroxybutyryl-CoA + AMP + Diphosphate | cytosol | - | k141_61_166 or k141_89_29 | -
RHACOAR100: 3R  3 Hydroxyacyl CoANADP oxidoreductase | 3-Oxodecanoyl-CoA + H+ + NADPH ⇌ (R)-Hydroxydecanoyl-CoA + NADP+ | cytosol | 1.1.1.36 | k141_168_8 | -
RHACOAE100: R hydroxy acyl CoA thioesterase  C100 | (R)-Hydroxydecanoyl-CoA + H2O → 3 hydroxydecanoic acid + CoA + H+ | cytosol | - | - | -
ACSPHAC100: R 3 Hydroxyacid Acyl CoA Synthetase  C100 | 3 hydroxydecanoic acid + ATP + CoA → (R)-Hydroxydecanoyl-CoA + AMP + Diphosphate | cytosol | - | k141_61_166 or k141_89_29 | -
RHACOAR101: 3R  3 Hydroxyacyl CoANADP oxidoreductase | 3 oxo 4Z decenoyl CoA + H+ + NADPH ⇌ 3 Hydroxy 4Z decenoyl CoA + NADP+ | cytosol | - | k141_168_8 | -
RECOAH26: 3 hydroxyacyl Coa dehydratase   R  3 hydroxy  4Z  decenyl CoA | 3 Hydroxy 4Z decenoyl CoA ⇌ 2 trans 4 cis decadienoyl CoA + H2O | cytosol | - | - | -
RHACOAEP101: R hydroxy phenyl acyl CoA thioesterase  C101 | 3 Hydroxy 4Z decenoyl CoA + H2O → 3 Hydroxy 4Z decenic acid + CoA + H+ | cytosol | - | - | -
ACSPHAC101: R 3 Hydroxyacid Acyl CoA Synthetase  C101 | 3 Hydroxy 4Z decenic acid + ATP + CoA → 3 Hydroxy 4Z decenoyl CoA + AMP + Diphosphate | cytosol | - | k141_61_166 or k141_89_29 | -
RHACOAR120: R  Hydroxyacyl CoANADP oxidoreductase | 3-Oxododecanoyl-CoA + H+ + NADPH ⇌ (R)-3-Hydroxydodecanoyl-CoA + NADP+ | cytosol | - | k141_168_8 | -
RHACOAE120: R hydroxy acyl CoA thioesterase  C120 | (R)-3-Hydroxydodecanoyl-CoA + H2O → 3 Hydroxydodecanoic acid + CoA + H+ | cytosol | - | - | -
ACSPHAC120: R 3 Hydroxyacid Acyl CoA Synthetase  C120 | 3 Hydroxydodecanoic acid + ATP + CoA → (R)-3-Hydroxydodecanoyl-CoA + AMP + Diphosphate | cytosol | - | k141_61_166 or k141_89_29 | -
RHACOAR121d5: R  Hydroxyacyl CoANADP oxidoreductase | 3 oxo 5Z dodedecenyl CoA + H+ + NADPH ⇌ (R)-Hydroxydodecanoyl-5-en-CoA + NADP+ | cytosol | - | k141_168_8 | -
RHACOAE121: R hydroxy acyl CoA thioesterase  C121 | (R)-Hydroxydodecanoyl-5-en-CoA + H2O → 3 Hydroxydodecanoic 5 en acid + CoA + H+ | cytosol | - | - | -
ACSPHAC121: R 3 Hydroxyacid Acyl CoA Synthetase  C121 | 3 Hydroxydodecanoic 5 en acid + ATP + CoA → (R)-Hydroxydodecanoyl-5-en-CoA + AMP + Diphosphate | cytosol | - | k141_61_166 or k141_89_29 | -
RHACOAR121d6: R  Hydroxyacyl CoANADP oxidoreductase | 3 oxo 6Z dodedecenyl CoA + H+ + NADPH ⇌ 3 hydroxy 6Z dodedecenyl CoA + NADP+ | cytosol | - | k141_168_8 | -
RHACOAE121d6: R hydroxy acyl CoA thioesterase  C121d6 | 3 hydroxy 6Z dodedecenyl CoA + H2O → 3 Hydroxydodecanoic 6 en acid + CoA + H+ | cytosol | - | - | -
ACSPHAC121d6: R 3 Hydroxyacid Acyl CoA Synthetase  C121d6 | 3 Hydroxydodecanoic 6 en acid + ATP + CoA → 3 hydroxy 6Z dodedecenyl CoA + AMP + Diphosphate | cytosol | - | k141_61_166 or k141_89_29 | -
RHACOAR140: 3R  3 Hydroxyacyl CoANADP oxidoreductase | 3-Oxotetradecanoyl-CoA + H+ + NADPH ⇌ (R)-3-hydroxytetradecanoyl-coa + NADP+ | cytosol | 1.1.1.36 | k141_168_8 | -
RHACOAE140: R hydroxy acyl CoA thioesterase  C140 | (R)-3-hydroxytetradecanoyl-coa + H2O → 3 Hydroxytetradecanoic acid + CoA + H+ | cytosol | - | - | -
ACSPHAC140: R 3 Hydroxyacid Acyl CoA Synthetase  C140 | 3 Hydroxytetradecanoic acid + ATP + CoA → (R)-3-hydroxytetradecanoyl-coa + AMP + Diphosphate | cytosol | - | k141_61_166 or k141_89_29 | -
RHACOAR141d5: R  Hydroxyacyl CoANADP oxidoreductase | 3 oxo 5Z tetradecenyl CoA + H+ + NADPH ⇌ 3 hydroxy 5Z tetradecenyl CoA + NADP+ | cytosol | - | k141_168_8 | -
RHACOAE141d5: R hydroxy acyl CoA thioesterase  C141 | 3 hydroxy 5Z tetradecenyl CoA + H2O → 3 hydroxy 5Z tetradecenic acid + CoA + H+ | cytosol | - | - | -
ACSPHAC141d5: R 3 Hydroxyacid Acyl CoA Synthetase  C141 | 3 hydroxy 5Z tetradecenic acid + ATP + CoA → 3 hydroxy 5Z tetradecenyl CoA + AMP + Diphosphate | cytosol | - | k141_61_166 or k141_89_29 | -
RHACOAR141d7: R  Hydroxyacyl CoANADP oxidoreductase | 3 oxo 7Z tetradecenyl CoA + H+ + NADPH ⇌ (R)-3-hydroxy-cis-myristol-7-eoyl-CoA + NADP+ | cytosol | - | k141_168_8 | -
RHACOAE141: R hydroxy acyl CoA thioesterase  C141 | (R)-3-hydroxy-cis-myristol-7-eoyl-CoA + H2O → 3 hydroxy cis myristol 7 en + CoA + H+ | cytosol | - | - | -
ACSPHAC141: R 3 Hydroxyacid Acyl CoA Synthetase  C141 | 3 hydroxy cis myristol 7 en + ATP + CoA → (R)-3-hydroxy-cis-myristol-7-eoyl-CoA + AMP + Diphosphate | cytosol | - | k141_61_166 or k141_89_29 | -
RHACOAR142: R  Hydroxyacyl CoANADP oxidoreductase | 3 oxo 5Z 8Z tetradec dienyl CoA + H+ + NADPH ⇌ 3 hydroxy 5Z 8Z tetradecedienyl CoA + NADP+ | cytosol | - | k141_168_8 | -
RHACOAE142: R hydroxy acyl CoA thioesterase  C142 | 3 hydroxy 5Z 8Z tetradecedienyl CoA + H2O → 3 hydroxy 5Z 8Z tetradecedienic acid + CoA + H+ | cytosol | - | - | -
ACSPHAC142: R 3 Hydroxyacid Acyl CoA Synthetase  C142 | 3 hydroxy 5Z 8Z tetradecedienic acid + ATP + CoA → 3 hydroxy 5Z 8Z tetradecedienyl CoA + AMP + Diphosphate | cytosol | - | k141_61_166 or k141_89_29 | -
RHACOAR60: 3R  3 Hydroxyacyl CoANADP oxidoreductase | 3-Oxohexanoyl-CoA + H+ + NADPH ⇌ (R)-Hydroxyhexanoyl-CoA + NADP+ | cytosol | 1.1.1.36 | k141_168_8 | -
RHACOAE60: R hydroxy acyl CoA thioesterase  C60 | (R)-Hydroxyhexanoyl-CoA + H2O → 3 hydroxyhexanoic acid + CoA + H+ | cytosol | - | - | -
ACSPHAC60: R 3 Hydroxyacid Acyl CoA Synthetase  C60 | 3 hydroxyhexanoic acid + ATP + CoA → (R)-Hydroxyhexanoyl-CoA + AMP + Diphosphate | cytosol | - | k141_61_166 or k141_89_29 | -
RHACOAR70: 3R  3 Hydroxyacyl CoANADP oxidoreductase | 3 oxoheptanoyl CoA + H+ + NADPH ⇌ 3 Hydroxyheptanoyl CoA + NADP+ | cytosol | - | k141_168_8 | -
RHACOAE70: R hydroxy acyl CoA thioesterase  C70 | 3 Hydroxyheptanoyl CoA + H2O → 3 hydroxyheptanoic acid + CoA + H+ | cytosol | - | - | -
ACSPHAC70: R 3 Hydroxyacid Acyl CoA Synthetase  C70 | 3 hydroxyheptanoic acid + ATP + CoA → 3 Hydroxyheptanoyl CoA + AMP + Diphosphate | cytosol | - | k141_61_166 or k141_89_29 | -
RHACOAR90: 3R  3 Hydroxyacyl CoANADP oxidoreductase | 3 Oxononanoyl CoA + H+ + NADPH ⇌ 3 Hydroxynonanoyl CoA + NADP+ | cytosol | - | k141_168_8 | -
RHACOAE90: R hydroxy acyl CoA thioesterase  C90 | 3 Hydroxynonanoyl CoA + H2O → 3 hydroxynonanoic acid + CoA + H+ | cytosol | - | - | -
ACSPHAC90: R 3 Hydroxyacid Acyl CoA Synthetase  C90 | 3 hydroxynonanoic acid + ATP + CoA → 3 Hydroxynonanoyl CoA + AMP + Diphosphate | cytosol | - | k141_61_166 or k141_89_29 | -
RHACOARP100: R  Hydroxyacyl CoANADP oxidoreductase | 3 Oxophenyldecanoyl CoA + H+ + NADPH ⇌ 3 Hydroxyphenyldecanoyl CoA + NADP+ | cytosol | - | k141_168_8 | -
RHACOAEP100: R hydroxy phenyl acyl CoA thioesterase  Phenyl C100 | 3 Hydroxyphenyldecanoyl CoA + H2O → 3 Hydroxy 10 phenyldecanoic acid + CoA + H+ | cytosol | - | - | -
ACSPHACP100: R 3 Hydroxyacid Acyl CoA Synthetase  Phenyl C100 | 3 Hydroxy 10 phenyldecanoic acid + ATP + CoA → 3 Hydroxyphenyldecanoyl CoA + AMP + Diphosphate | cytosol | - | k141_61_166 | -
RHACOARP40: R  Hydroxyacyl CoANADP oxidoreductase | 3 Oxophenylbutanoyl CoA + H+ + NADPH ⇌ 3 Hydroxyphenylbutanoyl CoA + NADP+ | cytosol | - | k141_168_8 | -
RHACOAEP40: R hydroxy phenyl acyl CoA thioesterase  Phenyl C40 | 3 Hydroxyphenylbutanoyl CoA + H2O → 3 Hydroxyphenylbutanoic acid + CoA + H+ | cytosol | - | - | -
ACSPHACP40: R 3 Hydroxyacid Acyl CoA Synthetase  Phenyl C40 | 3 Hydroxyphenylbutanoic acid + ATP + CoA → 3 Hydroxyphenylbutanoyl CoA + AMP + Diphosphate | cytosol | - | k141_61_166 | -
RHACOARP50: R  Hydroxyacyl CoANADP oxidoreductase | 3 Oxophenylpentanoyl CoA + H+ + NADPH ⇌ 3 Hydroxyphenylpentanoyl CoA + NADP+ | cytosol | - | k141_168_8 | -
RHACOAEP50: R hydroxy phenyl acyl CoA thioesterase  Phenyl C50 | 3 Hydroxyphenylpentanoyl CoA + H2O → 3 Hydroxy 5 phenylpentanoic acic + CoA + H+ | cytosol | - | - | -
ACSPHACP50: R 3 Hydroxyacid Acyl CoA Synthetase  Phenyl C50 | 3 Hydroxy 5 phenylpentanoic acic + ATP + CoA → 3 Hydroxyphenylpentanoyl CoA + AMP + Diphosphate | cytosol | - | k141_61_166 | -
RHACOARP60: R  Hydroxyacyl CoANADP oxidoreductase | 3 Oxophenylhexanoyl CoA + H+ + NADPH ⇌ 3 Hydroxyphenylhexanoyl CoA + NADP+ | cytosol | - | k141_168_8 | -
RHACOAEP60: R hydroxy phenyl acyl CoA thioesterase  Phenyl C60 | 3 Hydroxyphenylhexanoyl CoA + H2O → 3 Hydroxy 6 phenylhexanoic acid + CoA + H+ | cytosol | - | - | -
ACSPHACP60: R 3 Hydroxyacid Acyl CoA Synthetase  Phenyl C60 | 3 Hydroxy 6 phenylhexanoic acid + ATP + CoA → 3 Hydroxyphenylhexanoyl CoA + AMP + Diphosphate | cytosol | - | k141_61_166 | -
RHACOARP70: R  Hydroxyacyl CoANADP oxidoreductase | 3 Oxophenylheptanoyl CoA + H+ + NADPH ⇌ 3 Hydroxyphenylheptanoyl CoA + NADP+ | cytosol | - | k141_168_8 | -
RHACOAEP70: R hydroxy phenyl acyl CoA thioesterase  Phenyl C70 | 3 Hydroxyphenylheptanoyl CoA + H2O → 3 Hydroxy 7 phenylheptanoic acid + CoA + H+ | cytosol | - | - | -
ACSPHACP70: R 3 Hydroxyacid Acyl CoA Synthetase  Phenyl C70 | 3 Hydroxy 7 phenylheptanoic acid + ATP + CoA → 3 Hydroxyphenylheptanoyl CoA + AMP + Diphosphate | cytosol | - | k141_61_166 | -
RHACOARP80: R  Hydroxyacyl CoANADP oxidoreductase | 3 Oxophenyloctanoyl CoA + H+ + NADPH ⇌ 3 Hydroxyphenyloctanoyl CoA + NADP+ | cytosol | - | k141_168_8 | -
RHACOAEP80: R hydroxy phenyl acyl CoA thioesterase  Phenyl C80 | 3 Hydroxyphenyloctanoyl CoA + H2O → 3 Hydroxy 8 phenyloctanoic acid + CoA + H+ | cytosol | - | - | -
ACSPHACP80: R 3 Hydroxyacid Acyl CoA Synthetase  Phenyl C80 | 3 Hydroxy 8 phenyloctanoic acid + ATP + CoA → 3 Hydroxyphenyloctanoyl CoA + AMP + Diphosphate | cytosol | - | k141_61_166 | -
RHACOARP90: R  Hydroxyacyl CoANADP oxidoreductase | 3 Oxophenylnonanoyl CoA + H+ + NADPH ⇌ 3 Hydroxyphenylnonanoyl CoA + NADP+ | cytosol | - | k141_168_8 | -
RHACOAEP90: R hydroxy phenyl acyl CoA thioesterase  Phenyl C90 | 3 Hydroxyphenylnonanoyl CoA + H2O → 3 Hydroxy 9 phenylnonanoic acid + CoA + H+ | cytosol | - | - | -
ACSPHACP90: R 3 Hydroxyacid Acyl CoA Synthetase  Phenyl C90 | 3 Hydroxy 9 phenylnonanoic acid + ATP + CoA → 3 Hydroxyphenylnonanoyl CoA + AMP + Diphosphate | cytosol | - | k141_61_166 | -
RHACOART60: R  Hydroxyacyl CoANADP oxidoreductase | 3 Oxo 6 acetylthiohexanoyl CoA + H+ + NADPH ⇌ 3 Hydroxy 6 acetylthiohexanoyl CoA + NADP+ | cytosol | - | k141_168_8 | -
RHACOAET60: R hydroxy acetylthio acyl CoA thioesterase  Acetylthio C60 | 3 Hydroxy 6 acetylthiohexanoyl CoA + H2O → 3 Hydroxy 6acetylthiohexanoic acid + CoA + H+ | cytosol | - | - | -
ACSPHACT60: R 3 Hydroxyacid Acyl CoA Synthetase  Acetylthio C60 | 3 Hydroxy 6acetylthiohexanoic acid + ATP + CoA → 3 Hydroxy 6 acetylthiohexanoyl CoA + AMP + Diphosphate | cytosol | - | k141_61_166 | -
ACSPHAC160: R 3 Hydroxyacid Acyl CoA Synthetase  C160 | 3 Hydroxyhexadecanoic acid + ATP + CoA → 3 Hydroxyhexadecanoyl CoA + AMP + Diphosphate | cytosol | - | k141_61_166 or k141_89_29 | -
RHACOAE160: R hydroxy acyl CoA thioesterase  C160 | 3 Hydroxyhexadecanoyl CoA + H2O → 3 Hydroxyhexadecanoic acid + CoA + H+ | cytosol | - | - | -
ACSPHAC50: R 3 Hydroxyacid Acyl CoA Synthetase  C50 | 3 Hydroxypentanoic acid + ATP + CoA → 3 Hydroxpypentoyl CoA + AMP + Diphosphate | cytosol | - | k141_61_166 or k141_89_29 | -
RECOAH8: 3 hydroxyacyl Coa dehydratase   3R  3 hydroxypentanoyl CoA | 3 Hydroxpypentoyl CoA ⇌ H2O + Pent-2-enoyl-CoA | cytosol | - | - | -
RHACOAE50: R hydroxy acyl CoA thioesterase  C50 | 3 Hydroxpypentoyl CoA + H2O → 3 Hydroxypentanoic acid + CoA + H+ | cytosol | - | - | -
ACSPHACT40: R 3 Hydroxyacid Acyl CoA Synthetase  Acetylthio C40 | 3 Hydroxy 4 acetylthiobutanoic acid + ATP + CoA → 3 Hydroxy 4 acetylthiobutanyl CoA + AMP + Diphosphate | cytosol | - | k141_61_166 | -
RHACOAET40: R hydroxy acetylthio acyl CoA thioesterase  Acetylthio C40 | 3 Hydroxy 4 acetylthiobutanyl CoA + H2O → 3 Hydroxy 4 acetylthiobutanoic acid + CoA + H+ | cytosol | - | - | -